bin21.mdl (vicru93/Community-scale-metabolic-modelling-in-AD): Streptomycin biosynthesis
Organism: an organism or community that the file does not name
3 reactions and 14 genes.
The model file names no subsystems; reactions are grouped by the subsystem or pathway that their identifiers have in BiGG, VMH, KEGG or MetaCyc, so a group may be only a fragment of its pathway.

reaction | equation | compartment | EC | gene rule | PMID
rxn01675_c0: dTTP:alpha-D-glucose-1-phosphate thymidylyltransferase | Glucose-1-phosphate + TTP → PPi + dTDPglucose | cytosol | 2.7.7.24 | bin21.fa_assembly.RAST.CDS.2034_mRNA and bin21.fa_assembly.RAST.CDS.1939_mRNA and bin21.fa_assembly.RAST.CDS.2034 and bin21.fa_assembly.RAST.CDS.1877_mRNA and bin21.fa_assembly.RAST.CDS.1877 and bin21.fa_assembly.RAST.CDS.1939 | -
rxn01997_c0: dTDPglucose 4,6-hydro-lyase | dTDPglucose → H2O + dTDP-4-oxo-6-deoxy-D-glucose | cytosol | 4.2.1.46 | bin21.fa_assembly.RAST.CDS.2033 and bin21.fa_assembly.RAST.CDS.1474 and bin21.fa_assembly.RAST.CDS.1937_mRNA and bin21.fa_assembly.RAST.CDS.2033_mRNA and bin21.fa_assembly.RAST.CDS.1937 and bin21.fa_assembly.RAST.CDS.1474_mRNA | -
rxn02003_c0: dTDP-6-deoxy-L-mannose:NADP+ 4-oxidoreductase | NADP + dTDP-rhamnose ⇌ NADPH + H+ + dTDP-4-oxo-L-rhamnose | cytosol | 1.1.1.133 | bin21.fa_assembly.RAST.CDS.202 and bin21.fa_assembly.RAST.CDS.202_mRNA | -